Path2Models BMID000000140604: Tyrosine metabolism
Organism: Leptospirillum ferrooxidans (strain C2-3)
4 reactions and 4 genes.
The model assigns no subsystems; reactions are grouped by the KEGG pathway of their KEGG reaction, so a group may be only a fragment of its pathway. Arrows are two-way because the pipeline did not curate directions.

reaction | equation | compartment | EC | gene rule | PMID
MNXR111_i: 3,4-dihydroxyphenylethyleneglycol:NAD+ oxidoreductase | 3,4-dihydroxyphenylethyleneglycol + NAD(+) ⇌ H(+) + NADH(2-) + 3,4-dihydroxymandelaldehyde | intracellular | 1.1.1.1 | LFE_0427 | -
MNXR32524_i: L-tyrosine:2-oxoglutarate aminotransferase | 2-oxoglutarate + L-tyrosine zwitterion ⇌ 3-(4-hydroxyphenyl)pyruvate + L-glutamate | intracellular | 2.6.1.1, 2.6.1.5, 2.6.1.57, 2.6.1.9 | LFE_1402 or LFE_0819 or LFE_2028 | -
MNXR14134_i: L-Tyrosine:oxygen oxidoreductase (deaminating) | H(+) + H2O + dioxygen + L-tyrosine zwitterion ⇌ H(+) + NH4(+) + 3-(4-hydroxyphenyl)pyruvate + hydrogen peroxide | intracellular | 1.4.3.2 | LFE_0819 or LFE_1402 or LFE_2028 | -
MNXR18726_i: L-tyrosine:pyruvate aminotransferase | pyruvate + L-tyrosine zwitterion ⇌ 3-(4-hydroxyphenyl)pyruvate + L-alanine zwitterion | intracellular | 2.6.1.58 | LFE_0819 or LFE_1402 or LFE_2028 | -

Genes: LFE_0427, LFE_1402, LFE_0819, LFE_2028